Pentose phosphate pathway in Erysipelotrichaceae nov ERR1203923
Subsystem of AGORA2 Erysipelotrichaceae nov ERR1203923, a genome-scale metabolic model of Erysipelotrichaceae nov ERR1203923, version 2.01. It holds 19 reactions and 58 genes.

- ATP + 2-deoxy-D-ribose → 2-deoxy-D-ribose 5-phosphate(2-) + ADP + H+ in the cytosol. Deoxyribokinase (EC 2.7.1.15), encoded by ERR1203923.contigs.RAST.CDS.4078 or ERR1203923.contigs.RAST.CDS.2218 or ERR1203923.contigs.RAST.CDS.3073.
- 2-deoxy-D-ribose 5-phosphate(2-) ⇌ Acetaldehyde + Glyceraldehyde 3-phosphate in the cytosol. 2-Deoxy-D-ribose-5-phosphate acetaldehyde-lyase (EC 4.1.2.4), encoded by ERR1203923.contigs.RAST.CDS.272 or ERR1203923.contigs.RAST.CDS.11 or ERR1203923.contigs.RAST.CDS.919 or ERR1203923.contigs.RAST.CDS.513 or ERR1203923.contigs.RAST.CDS.1671.
- 2-Dehydro-3-deoxy-D-gluconate 6-phosphate ⇌ Glyceraldehyde 3-phosphate + Pyruvate in the cytosol. 2-dehydro-3-deoxy-D-gluconate-6-phosphate (EC 4.1.2.14), encoded by (ERR1203923.contigs.RAST.CDS.1156 or ERR1203923.contigs.RAST.CDS.1446 or ERR1203923.contigs.RAST.CDS.209 or ERR1203923.contigs.RAST.CDS.976 or ERR1203923.contigs.RAST.CDS.1389 or ERR1203923.contigs.RAST.CDS.1216) and (ERR1203923.contigs.RAST.CDS.1156 or ERR1203923.contigs.RAST.CDS.209 or ERR1203923.contigs.RAST.CDS.1446 or ERR1203923.contigs.RAST.CDS.1389 or ERR1203923.contigs.RAST.CDS.1216 or ERR1203923.contigs.RAST.CDS.976).
- Glyceraldehyde 3-phosphate + Sedoheptulose 7-phosphate ⇌ D-Erythrose 4-phosphate + D-Fructose 6-phosphate in the cytosol. Transaldolase (EC 2.2.1.2), encoded by ERR1203923.contigs.RAST.CDS.642 or ERR1203923.contigs.RAST.CDS.2333 or ERR1203923.contigs.RAST.CDS.1145.
- Sedoheptulose 1,7-bisphosphate ⇌ Dihydroxyacetone phosphate + D-Erythrose 4-phosphate in the cytosol. Sedoheptulose 1,7-bisphosphate D-glyceraldehyde-3-phosphate-lyase (EC 4.1.2.13), encoded by (ERR1203923.contigs.RAST.CDS.199 or ERR1203923.contigs.RAST.CDS.2953 or ERR1203923.contigs.RAST.CDS.1021 or ERR1203923.contigs.RAST.CDS.491 or ERR1203923.contigs.RAST.CDS.1358 or ERR1203923.contigs.RAST.CDS.1052 or ERR1203923.contigs.RAST.CDS.2834 or ERR1203923.contigs.RAST.CDS.492 or ERR1203923.contigs.RAST.CDS.4244 or ERR1203923.contigs.RAST.CDS.1003 or ERR1203923.contigs.RAST.CDS.1689 or ERR1203923.contigs.RAST.CDS.2588 or ERR1203923.contigs.RAST.CDS.3009 or ERR1203923.contigs.RAST.CDS.2940) or ERR1203923.contigs.RAST.CDS.4115.
- D-Erythrose 4-phosphate + D-xylulose 5-phosphate(2-) ⇌ D-Fructose 6-phosphate + Glyceraldehyde 3-phosphate in the cytosol. Transketolase (EC 2.2.1.1), encoded by (ERR1203923.contigs.RAST.CDS.2591 or ERR1203923.contigs.RAST.CDS.1365 or ERR1203923.contigs.RAST.CDS.2147) or (ERR1203923.contigs.RAST.CDS.1364 or ERR1203923.contigs.RAST.CDS.2146 or ERR1203923.contigs.RAST.CDS.2590).
- alpha-D-Ribose 5-phosphate + D-xylulose 5-phosphate(2-) ⇌ Glyceraldehyde 3-phosphate + Sedoheptulose 7-phosphate in the cytosol. Transketolase (EC 2.2.1.1), encoded by (ERR1203923.contigs.RAST.CDS.1365 or ERR1203923.contigs.RAST.CDS.2147 or ERR1203923.contigs.RAST.CDS.2591) or (ERR1203923.contigs.RAST.CDS.2590 or ERR1203923.contigs.RAST.CDS.1364 or ERR1203923.contigs.RAST.CDS.2146).
- ATP + Sedoheptulose 7-phosphate → ADP + H+ + Sedoheptulose 1,7-bisphosphate in the cytosol. ATPSedoheptulose 7-phosphate 1-phosphotransferase (EC 2.7.1.11), encoded by ERR1203923.contigs.RAST.CDS.2886 or ERR1203923.contigs.RAST.CDS.314.
- 2-Deoxy-D-ribose 1-phosphate ⇌ 2-deoxy-D-ribose 5-phosphate(2-) in the cytosol. 2-Deoxy-D-Ribose 1-Phosphate 1, 5-Phosphomutase Ec:5.4.2.7, encoded by ERR1203923.contigs.RAST.CDS.1816.
- beta-D-glucose 6-phosphate + NADP+ ⇌ 6-phospho-D-glucono-1,5-lactone + H+ + NADPH in the cytosol. beta-D-Glucose-6-phosphateNADP+ 1-oxoreductase (EC 1.1.1.49), encoded by ERR1203923.contigs.RAST.CDS.4304.
- D-Glucose 6-phosphate + NADP+ → 6-phospho-D-glucono-1,5-lactone + H+ + NADPH in the cytosol. glucose 6-phosphate dehydrogenase, encoded by ERR1203923.contigs.RAST.CDS.4304.
- 6-Phospho-D-gluconate + NADP+ → CO2 + NADPH + D-ribulose 5-phosphate(2-) in the cytosol. Phosphogluconate Dehydrogenase (EC 1.1.1.351, 1.1.1.44), encoded by ERR1203923.contigs.RAST.CDS.414 or ERR1203923.contigs.RAST.CDS.1383 or ERR1203923.contigs.RAST.CDS.4303.
- D-ribulose 5-phosphate(2-) ⇌ D-xylulose 5-phosphate(2-) in the cytosol. Ribulose 5-Phosphate 3-Epimerase (EC 5.1.3.1), encoded by ERR1203923.contigs.RAST.CDS.220 or ERR1203923.contigs.RAST.CDS.4005 or ERR1203923.contigs.RAST.CDS.165 or ERR1203923.contigs.RAST.CDS.1064 or ERR1203923.contigs.RAST.CDS.1016 or ERR1203923.contigs.RAST.CDS.113 or ERR1203923.contigs.RAST.CDS.219.
- alpha-D-Ribose 5-phosphate ⇌ D-ribulose 5-phosphate(2-) in the cytosol. Ribose-5-Phosphate Isomerase (EC 5.3.1.6), encoded by (ERR1203923.contigs.RAST.CDS.4305 or ERR1203923.contigs.RAST.CDS.892) or (ERR1203923.contigs.RAST.CDS.3004 or ERR1203923.contigs.RAST.CDS.811).
- 6-Phospho-D-gluconate + NAD+ → CO2 + NADH + D-ribulose 5-phosphate(2-) in the cytosol. phosphogluconate dehydrogenase, NAD-dependent, encoded by ERR1203923.contigs.RAST.CDS.4303 or ERR1203923.contigs.RAST.CDS.1383 or ERR1203923.contigs.RAST.CDS.414.
- alpha-D-Ribose 1-phosphate ⇌ alpha-D-Ribose 5-phosphate in the cytosol. Phosphopentomutase (EC 5.4.2.-, 5.4.2.2, 5.4.2.7), encoded by ERR1203923.contigs.RAST.CDS.1816.
- ATP + alpha-D-Ribose 5-phosphate ⇌ AMP + H+ + 5-Phospho-alpha-D-ribose 1-diphosphate in the cytosol. Phosphoribosylpyrophosphate Synthetase (EC 2.7.6.1), encoded by ERR1203923.contigs.RAST.CDS.389.
- ATP + D-ribose → ADP + H+ + alpha-D-Ribose 5-phosphate in the cytosol. Ribokinase (EC 2.7.1.15), encoded by ERR1203923.contigs.RAST.CDS.4078 or ERR1203923.contigs.RAST.CDS.3073 or ERR1203923.contigs.RAST.CDS.2218.
- ATP + D-xylulose → ADP + H+ + D-xylulose 5-phosphate(2-) in the cytosol. Xylulokinase (EC 2.7.1.17), encoded by ERR1203923.contigs.RAST.CDS.1059.

Genes: ERR1203923.contigs.RAST.CDS.4078, ERR1203923.contigs.RAST.CDS.2218, ERR1203923.contigs.RAST.CDS.3073, ERR1203923.contigs.RAST.CDS.272, ERR1203923.contigs.RAST.CDS.11, ERR1203923.contigs.RAST.CDS.919, ERR1203923.contigs.RAST.CDS.513, ERR1203923.contigs.RAST.CDS.1671, ERR1203923.contigs.RAST.CDS.1156, ERR1203923.contigs.RAST.CDS.1446, ERR1203923.contigs.RAST.CDS.209, ERR1203923.contigs.RAST.CDS.976, ERR1203923.contigs.RAST.CDS.1389, ERR1203923.contigs.RAST.CDS.1216, ERR1203923.contigs.RAST.CDS.199, ERR1203923.contigs.RAST.CDS.2953, ERR1203923.contigs.RAST.CDS.1021, ERR1203923.contigs.RAST.CDS.491, ERR1203923.contigs.RAST.CDS.1358, ERR1203923.contigs.RAST.CDS.1052, ERR1203923.contigs.RAST.CDS.2834, ERR1203923.contigs.RAST.CDS.492, ERR1203923.contigs.RAST.CDS.4244, ERR1203923.contigs.RAST.CDS.1003, ERR1203923.contigs.RAST.CDS.1689, ERR1203923.contigs.RAST.CDS.2588, ERR1203923.contigs.RAST.CDS.3009, ERR1203923.contigs.RAST.CDS.2940, ERR1203923.contigs.RAST.CDS.4115, ERR1203923.contigs.RAST.CDS.4304, ERR1203923.contigs.RAST.CDS.414, ERR1203923.contigs.RAST.CDS.1383, ERR1203923.contigs.RAST.CDS.4303, ERR1203923.contigs.RAST.CDS.2886, ERR1203923.contigs.RAST.CDS.314, ERR1203923.contigs.RAST.CDS.1816, ERR1203923.contigs.RAST.CDS.389, ERR1203923.contigs.RAST.CDS.220, ERR1203923.contigs.RAST.CDS.4005, ERR1203923.contigs.RAST.CDS.165, ERR1203923.contigs.RAST.CDS.1064, ERR1203923.contigs.RAST.CDS.1016, ERR1203923.contigs.RAST.CDS.113, ERR1203923.contigs.RAST.CDS.219, ERR1203923.contigs.RAST.CDS.4305, ERR1203923.contigs.RAST.CDS.892, ERR1203923.contigs.RAST.CDS.3004, ERR1203923.contigs.RAST.CDS.811, ERR1203923.contigs.RAST.CDS.642, ERR1203923.contigs.RAST.CDS.2333, ERR1203923.contigs.RAST.CDS.1145, ERR1203923.contigs.RAST.CDS.1365, ERR1203923.contigs.RAST.CDS.2147, ERR1203923.contigs.RAST.CDS.2591, ERR1203923.contigs.RAST.CDS.2590, ERR1203923.contigs.RAST.CDS.1364, ERR1203923.contigs.RAST.CDS.2146, ERR1203923.contigs.RAST.CDS.1059